1134454.3 (emmamglass/PATHGENN): Phenylalanine metabolism
Organism: Cutibacterium acnes HL096PA1
14 reactions and 20 genes.
The model file names no subsystems; reactions are grouped by the subsystem or pathway that their identifiers have in BiGG, VMH, KEGG or MetaCyc, so a group may be only a fragment of its pathway.
Identifiers like vei:Veis_0353 are KEGG genes, often of other species, which seem to stand in for this genome's matching genes.

1. 2-phenylacetamide amidohydrolase, EC 3.5.1.4
   2-Phenylacetamide + H2O + H+ <=> NH3 + PACT  (cytosol)
   Genes: vei:Veis_0353 or bsed:DN745_04490 or pac:PPA2054 or pak:HMPREF0675_5120 or lagg:B0E33_10030

2. Phenylacetate-Coa Ligase, EC 6.2.1.30
   CoA + PACT + ATP => Phenylacetyl-CoA + PPi + AMP + 2 H+  (cytosol)
   Genes: dba:Dbac_1405 or dalk:DSCA_28400 or dwd:DSCW_47150

3. Phenylacetyl-Coa:Oxygen Oxidoreductase (1,2-Epoxidizing), EC 1.14.13.149
   NADPH + O2 + H+ + Phenylacetyl-CoA => H2O + NADP + 2-(1,2-Epoxy-1,2-dihydrophenyl)acetyl-CoA  (cytosol)
   Genes: far:ABE41_003835

4. trans-Cinnamate,NADH:oxygen oxidoreductase (2,3-hydroxylating), EC 1.14.12.19
   (E)-Cinnamate + NADH + O2 + H+ => cis-3-(3-Carboxyethenyl)-3,5-cyclohexadiene-1,2-diol + NAD  (cytosol)
   Genes: pav:TIA2EST22_00700 or pak:HMPREF0675_4614

5. Aminephen-Rxn.P, EC 1.4.3.21, 1.4.3.4, 1.4.3.6
   Phenethylamine + H2O + O2 => alpha-Tolualdehyde + NH3 + H2O2  (cytosol)
   Genes: pak:HMPREF0675_3297

6. 2,3-Dehydroadipyl-Coa Hydratase, EC 4.2.1.17
   (3S)-3-Hydroxyadipyl-CoA <=> 5-Carboxy-2-pentenoyl-CoA + H2O  (cytosol)
   Genes: pak:HMPREF0675_4955 or dex:HWD60_13890

7. 3-oxo-5,6-dehydrosuberyl-CoA thiolase, EC 2.3.1.16
   (5Z)-7-carboxy-3-oxohept-5-enoyl-CoA + CoA <=> Acetyl-CoA + 5-Carboxy-2-pentenoyl-CoA  (cytosol)
   Genes: nfa:NFA_41970

8. Phenylalanine Transaminase, EC 2.6.1.1, 2.6.1.5, 2.6.1.57
   Phenylpyruvate + L-Glutamate <=> L-Phenylalanine + 2-Oxoglutarate  (cytosol)
   Genes: pav:TIA2EST22_00160 or pak:HMPREF0675_4214

9. Caffeoyl-CoA O-methyltransferase, EC 2.1.1.104
   Caffeoyl-CoA + S-Adenosyl-L-methionine <=> Feruloyl-CoA + S-Adenosyl-homocysteine + H+  (cytosol)
   Genes: hyg:AUC43_09705

10. 2-hydroxy-6-ketononotrienedioate hydrolase, EC 3.7.1.-, 3.7.1.14
   2-Hydroxy-6-ketononatrienedioate + H2O => Oxopent-4-enoate + H+ + Fumarate  (cytosol)
   Genes: smal:SMALA_8453

11. 2-Hydroxy-6-Oxonona-2,4-Diene-1,9-Dioate Succinylhydrolase, EC 3.7.1.-, 3.7.1.14
   2-Hydroxy-6-oxonona-2,4-diene-1,9-dioate + H2O => Succinate + H+ + Oxopent-4-enoate  (cytosol)
   Genes: smal:SMALA_8453

12. 2-(1,2-Epoxy-1,2-Dihydrophenyl)Acetyl-Coa Isomerase, EC 5.3.3.18
   2-Oxepin-2(3H)-ylideneacetyl-CoA => 2-(1,2-Epoxy-1,2-dihydrophenyl)acetyl-CoA  (cytosol)
   Genes: nfa:NFA_41970

13. Phenylpropanoate:NAD+ delta2-oxidoreductase, EC 1.3.1.31
   NADH + H+ + (E)-Cinnamate <=> Phenylpropanoate + NAD  (cytosol)
   Genes: pacc:PAC1_08105

14. 3-phenylpropanoate,NADH:oxygen oxidoreductase (2,3-hydroxylating), EC 1.14.12.19
   Phenylpropanoate + NADH + O2 + H+ => cis-3-(3-carboxyethyl)-3,5-cyclohexadiene-1,2-diol + NAD  (cytosol)
   Genes: pav:TIA2EST22_00700 or pak:HMPREF0675_4614

Genes: dba:Dbac_1405, dalk:DSCA_28400, dwd:DSCW_47150, vei:Veis_0353, bsed:DN745_04490, pac:PPA2054, pak:HMPREF0675_5120, lagg:B0E33_10030, pav:TIA2EST22_00700, pak:HMPREF0675_4614, pak:HMPREF0675_3297, pak:HMPREF0675_4955, dex:HWD60_13890, pav:TIA2EST22_00160, pak:HMPREF0675_4214, hyg:AUC43_09705, smal:SMALA_8453, nfa:NFA_41970, pacc:PAC1_08105, far:ABE41_003835